Metabolic pathways - Baudoinia panamericana (part 1 of 9)
KEGG pathway bcom01100
Organism: Baudoinia panamericana (Eukaryotes > Fungi > Ascomycetes > Dothideomycetes)
Derived from the reference map by orthology, which does not show that the pathway is active here.
Only part of this genome's gene assignments is listed here.
Class: Pathway map

[Fatty acid biosynthesis, elongation (module M00083, complete in this genome)]
(1) Acetyl-[acyl-carrier protein] + Malonyl-[acyl-carrier protein] <=> Acetoacetyl-[acp]. Acetyl-[acyl-carrier protein] + Malonyl-[acyl-carrier protein] <=> Acetoacetyl-[acp] + CO2 + Acyl-carrier protein (R04355, EC 2.3.1.179, 2.3.1.86). Catalysed by fatty acid synthase subunit alpha, fungi type: BAUCODRAFT_144102, BAUCODRAFT_77435; 3-oxoacyl-[acyl-carrier-protein] synthase II: BAUCODRAFT_382208.
(2) Acetoacetyl-[acp] <=> (3R)-3-Hydroxybutanoyl-[acyl-carrier protein]. (3R)-3-Hydroxybutanoyl-[acyl-carrier protein] + NADP+ <=> Acetoacetyl-[acp] + NADPH + H+ (R04533, EC 1.1.1.100, 2.3.1.86). Catalysed by 3-oxoacyl-[acyl-carrier protein] reductase: BAUCODRAFT_146021, BAUCODRAFT_263307, BAUCODRAFT_32509, BAUCODRAFT_36174, BAUCODRAFT_77213; fatty acid synthase subunit alpha, fungi type: BAUCODRAFT_144102, BAUCODRAFT_77435.
(3) (3R)-3-Hydroxybutanoyl-[acyl-carrier protein] <=> But-2-enoyl-[acyl-carrier protein]. (3R)-3-Hydroxybutanoyl-[acyl-carrier protein] <=> But-2-enoyl-[acyl-carrier protein] + H2O (R04428, EC 2.3.1.86). Catalysed by fatty acid synthase subunit beta, fungi type: BAUCODRAFT_151421, BAUCODRAFT_62139.
(4) But-2-enoyl-[acyl-carrier protein] <=> Butyryl-[acp]. Butyryl-[acp] + NADP+ <=> But-2-enoyl-[acyl-carrier protein] + NADPH + H+ (R04430, EC 2.3.1.86, 1.3.1.-). Catalysed by fatty acid synthase subunit beta, fungi type: BAUCODRAFT_151421, BAUCODRAFT_62139; mitochondrial enoyl-[acyl-carrier protein] reductase / trans-2-enoyl-CoA reductase: BAUCODRAFT_151162.
(5) Butyryl-[acp] + Malonyl-[acyl-carrier protein] <=> 3-Oxohexanoyl-[acp]. Butyryl-[acp] + Malonyl-[acyl-carrier protein] <=> 3-Oxohexanoyl-[acp] + CO2 + Acyl-carrier protein (R04952, EC 2.3.1.179, 2.3.1.86). Catalysed by fatty acid synthase subunit alpha, fungi type: BAUCODRAFT_144102, BAUCODRAFT_77435; 3-oxoacyl-[acyl-carrier-protein] synthase II: BAUCODRAFT_382208.
(6) 3-Oxohexanoyl-[acp] <=> (3R)-3-Hydroxyhexanoyl-[acyl-carrier protein]. (3R)-3-Hydroxyhexanoyl-[acyl-carrier protein] + NADP+ <=> 3-Oxohexanoyl-[acp] + NADPH + H+ (R04953, EC 1.1.1.100, 2.3.1.86). Catalysed by 3-oxoacyl-[acyl-carrier protein] reductase: BAUCODRAFT_146021, BAUCODRAFT_263307, BAUCODRAFT_32509, BAUCODRAFT_36174, BAUCODRAFT_77213; fatty acid synthase subunit alpha, fungi type: BAUCODRAFT_144102, BAUCODRAFT_77435.
(7) (3R)-3-Hydroxyhexanoyl-[acyl-carrier protein] <=> trans-Hex-2-enoyl-[acp]. (3R)-3-Hydroxyhexanoyl-[acyl-carrier protein] <=> trans-Hex-2-enoyl-[acp] + H2O (R04954, EC 2.3.1.86). Catalysed by fatty acid synthase subunit beta, fungi type: BAUCODRAFT_151421, BAUCODRAFT_62139.
(8) trans-Hex-2-enoyl-[acp] <=> Hexanoyl-[acp]. Hexanoyl-[acp] + NADP+ <=> trans-Hex-2-enoyl-[acp] + NADPH + H+ (R04956, EC 2.3.1.86, 1.3.1.-). Catalysed by fatty acid synthase subunit beta, fungi type: BAUCODRAFT_151421, BAUCODRAFT_62139; mitochondrial enoyl-[acyl-carrier protein] reductase / trans-2-enoyl-CoA reductase: BAUCODRAFT_151162.
(9) Hexanoyl-[acp] + Malonyl-[acyl-carrier protein] <=> 3-Oxooctanoyl-[acp]. Hexanoyl-[acp] + Malonyl-[acyl-carrier protein] <=> 3-Oxooctanoyl-[acp] + CO2 + Acyl-carrier protein (R04957, EC 2.3.1.179, 2.3.1.86). Catalysed by fatty acid synthase subunit alpha, fungi type: BAUCODRAFT_144102, BAUCODRAFT_77435; 3-oxoacyl-[acyl-carrier-protein] synthase II: BAUCODRAFT_382208.
(10) 3-Oxooctanoyl-[acp] <=> (3R)-3-Hydroxyoctanoyl-[acyl-carrier protein]. (3R)-3-Hydroxyoctanoyl-[acyl-carrier protein] + NADP+ <=> 3-Oxooctanoyl-[acp] + NADPH + H+ (R04536, EC 1.1.1.100, 2.3.1.86). Catalysed by 3-oxoacyl-[acyl-carrier protein] reductase: BAUCODRAFT_146021, BAUCODRAFT_263307, BAUCODRAFT_32509, BAUCODRAFT_36174, BAUCODRAFT_77213; fatty acid synthase subunit alpha, fungi type: BAUCODRAFT_144102, BAUCODRAFT_77435.
(11) (3R)-3-Hydroxyoctanoyl-[acyl-carrier protein] <=> trans-Oct-2-enoyl-[acp]. (3R)-3-Hydroxyoctanoyl-[acyl-carrier protein] <=> trans-Oct-2-enoyl-[acp] + H2O (R04537, EC 2.3.1.86). Catalysed by fatty acid synthase subunit beta, fungi type: BAUCODRAFT_151421, BAUCODRAFT_62139.
(12) trans-Oct-2-enoyl-[acp] <=> Octanoyl-[acp]. Octanoyl-[acp] + NADP+ <=> trans-Oct-2-enoyl-[acp] + NADPH + H+ (R04959, EC 2.3.1.86, 1.3.1.-). Catalysed by fatty acid synthase subunit beta, fungi type: BAUCODRAFT_151421, BAUCODRAFT_62139; mitochondrial enoyl-[acyl-carrier protein] reductase / trans-2-enoyl-CoA reductase: BAUCODRAFT_151162.
(13) Octanoyl-[acp] + Malonyl-[acyl-carrier protein] <=> 3-Oxodecanoyl-[acp]. Octanoyl-[acp] + Malonyl-[acyl-carrier protein] <=> 3-Oxodecanoyl-[acp] + CO2 + Acyl-carrier protein (R04960, EC 2.3.1.179, 2.3.1.86). Catalysed by fatty acid synthase subunit alpha, fungi type: BAUCODRAFT_144102, BAUCODRAFT_77435; 3-oxoacyl-[acyl-carrier-protein] synthase II: BAUCODRAFT_382208.
(14) 3-Oxodecanoyl-[acp] <=> (3R)-3-Hydroxydecanoyl-[acyl-carrier protein]. (3R)-3-Hydroxydecanoyl-[acyl-carrier protein] + NADP+ <=> 3-Oxodecanoyl-[acp] + NADPH (R04534, EC 1.1.1.100, 2.3.1.86). Catalysed by 3-oxoacyl-[acyl-carrier protein] reductase: BAUCODRAFT_146021, BAUCODRAFT_263307, BAUCODRAFT_32509, BAUCODRAFT_36174, BAUCODRAFT_77213; fatty acid synthase subunit alpha, fungi type: BAUCODRAFT_144102, BAUCODRAFT_77435.
(15) (3R)-3-Hydroxydecanoyl-[acyl-carrier protein] <=> trans-Dec-2-enoyl-[acp]. (3R)-3-Hydroxydecanoyl-[acyl-carrier protein] <=> trans-Dec-2-enoyl-[acp] + H2O (R04535, EC 2.3.1.86). Catalysed by fatty acid synthase subunit beta, fungi type: BAUCODRAFT_151421, BAUCODRAFT_62139.
(16) trans-Dec-2-enoyl-[acp] <=> Decanoyl-[acp]. Decanoyl-[acp] + NADP+ <=> trans-Dec-2-enoyl-[acp] + NADPH + H+ (R04962, EC 2.3.1.86, 1.3.1.-). Catalysed by fatty acid synthase subunit beta, fungi type: BAUCODRAFT_151421, BAUCODRAFT_62139; mitochondrial enoyl-[acyl-carrier protein] reductase / trans-2-enoyl-CoA reductase: BAUCODRAFT_151162.
(17) Decanoyl-[acp] + Malonyl-[acyl-carrier protein] <=> 3-Oxododecanoyl-[acp]. Decanoyl-[acp] + Malonyl-[acyl-carrier protein] <=> 3-Oxododecanoyl-[acp] + CO2 + Acyl-carrier protein (R04963, EC 2.3.1.179, 2.3.1.86). Catalysed by fatty acid synthase subunit alpha, fungi type: BAUCODRAFT_144102, BAUCODRAFT_77435; 3-oxoacyl-[acyl-carrier-protein] synthase II: BAUCODRAFT_382208.
(18) 3-Oxododecanoyl-[acp] <=> (3R)-3-Hydroxydodecanoyl-[acyl-carrier protein]. (3R)-3-Hydroxydodecanoyl-[acyl-carrier protein] + NADP+ <=> 3-Oxododecanoyl-[acp] + NADPH + H+ (R04964, EC 1.1.1.100, 2.3.1.86). Catalysed by 3-oxoacyl-[acyl-carrier protein] reductase: BAUCODRAFT_146021, BAUCODRAFT_263307, BAUCODRAFT_32509, BAUCODRAFT_36174, BAUCODRAFT_77213; fatty acid synthase subunit alpha, fungi type: BAUCODRAFT_144102, BAUCODRAFT_77435.
(19) (3R)-3-Hydroxydodecanoyl-[acyl-carrier protein] <=> trans-Dodec-2-enoyl-[acp]. (3R)-3-Hydroxydodecanoyl-[acyl-carrier protein] <=> trans-Dodec-2-enoyl-[acp] + H2O (R04965, EC 2.3.1.86). Catalysed by fatty acid synthase subunit beta, fungi type: BAUCODRAFT_151421, BAUCODRAFT_62139.
(20) trans-Dodec-2-enoyl-[acp] <=> Dodecanoyl-[acyl-carrier protein]. Dodecanoyl-[acyl-carrier protein] + NADP+ <=> trans-Dodec-2-enoyl-[acp] + NADPH + H+ (R04725, EC 2.3.1.86, 1.3.1.-). Catalysed by fatty acid synthase subunit beta, fungi type: BAUCODRAFT_151421, BAUCODRAFT_62139; mitochondrial enoyl-[acyl-carrier protein] reductase / trans-2-enoyl-CoA reductase: BAUCODRAFT_151162.
(21) Dodecanoyl-[acyl-carrier protein] + Malonyl-[acyl-carrier protein] <=> 3-Oxotetradecanoyl-[acp]. Dodecanoyl-[acyl-carrier protein] + Malonyl-[acyl-carrier protein] <=> 3-Oxotetradecanoyl-[acp] + CO2 + Acyl-carrier protein (R04726, EC 2.3.1.179, 2.3.1.86). Catalysed by fatty acid synthase subunit alpha, fungi type: BAUCODRAFT_144102, BAUCODRAFT_77435; 3-oxoacyl-[acyl-carrier-protein] synthase II: BAUCODRAFT_382208.
(22) 3-Oxotetradecanoyl-[acp] <=> (3R)-3-Hydroxytetradecanoyl-[acyl-carrier protein]. (3R)-3-Hydroxytetradecanoyl-[acyl-carrier protein] + NADP+ <=> 3-Oxotetradecanoyl-[acp] + NADPH + H+ (R04566, EC 1.1.1.100, 2.3.1.86). Catalysed by 3-oxoacyl-[acyl-carrier protein] reductase: BAUCODRAFT_146021, BAUCODRAFT_263307, BAUCODRAFT_32509, BAUCODRAFT_36174, BAUCODRAFT_77213; fatty acid synthase subunit alpha, fungi type: BAUCODRAFT_144102, BAUCODRAFT_77435.
(23) (3R)-3-Hydroxytetradecanoyl-[acyl-carrier protein] <=> trans-Tetradec-2-enoyl-[acp]. (3R)-3-Hydroxytetradecanoyl-[acyl-carrier protein] <=> trans-Tetradec-2-enoyl-[acp] + H2O (R04568, EC 2.3.1.86). Catalysed by fatty acid synthase subunit beta, fungi type: BAUCODRAFT_151421, BAUCODRAFT_62139.
(24) trans-Tetradec-2-enoyl-[acp] <=> Tetradecanoyl-[acp]. Tetradecanoyl-[acp] + NADP+ <=> trans-Tetradec-2-enoyl-[acp] + NADPH + H+ (R04967, EC 2.3.1.86, 1.3.1.-). Catalysed by fatty acid synthase subunit beta, fungi type: BAUCODRAFT_151421, BAUCODRAFT_62139; mitochondrial enoyl-[acyl-carrier protein] reductase / trans-2-enoyl-CoA reductase: BAUCODRAFT_151162.
(25) Tetradecanoyl-[acp] + Malonyl-[acyl-carrier protein] <=> 3-Oxohexadecanoyl-[acp]. Tetradecanoyl-[acp] + Malonyl-[acyl-carrier protein] <=> 3-Oxohexadecanoyl-[acp] + CO2 + Acyl-carrier protein (R04968, EC 2.3.1.179, 2.3.1.86). Catalysed by fatty acid synthase subunit alpha, fungi type: BAUCODRAFT_144102, BAUCODRAFT_77435; 3-oxoacyl-[acyl-carrier-protein] synthase II: BAUCODRAFT_382208.
(26) 3-Oxohexadecanoyl-[acp] <=> (3R)-3-Hydroxypalmitoyl-[acyl-carrier protein]. (3R)-3-Hydroxypalmitoyl-[acyl-carrier protein] + NADP+ <=> 3-Oxohexadecanoyl-[acp] + NADPH + H+ (R04543, EC 1.1.1.100, 2.3.1.86). Catalysed by 3-oxoacyl-[acyl-carrier protein] reductase: BAUCODRAFT_146021, BAUCODRAFT_263307, BAUCODRAFT_32509, BAUCODRAFT_36174, BAUCODRAFT_77213; fatty acid synthase subunit alpha, fungi type: BAUCODRAFT_144102, BAUCODRAFT_77435.
(27) (3R)-3-Hydroxypalmitoyl-[acyl-carrier protein] <=> trans-Hexadec-2-enoyl-[acp]. (3R)-3-Hydroxypalmitoyl-[acyl-carrier protein] <=> trans-Hexadec-2-enoyl-[acp] + H2O (R04544, EC 2.3.1.86). Catalysed by fatty acid synthase subunit beta, fungi type: BAUCODRAFT_151421, BAUCODRAFT_62139.
(28) trans-Hexadec-2-enoyl-[acp] <=> Hexadecanoyl-[acp]. Hexadecanoyl-[acp] + NADP+ <=> trans-Hexadec-2-enoyl-[acp] + NADPH + H+ (R04970, EC 2.3.1.86, 1.3.1.-). Catalysed by fatty acid synthase subunit beta, fungi type: BAUCODRAFT_151421, BAUCODRAFT_62139; mitochondrial enoyl-[acyl-carrier protein] reductase / trans-2-enoyl-CoA reductase: BAUCODRAFT_151162.

[N-glycan precursor biosynthesis (module M00055, complete in this genome)]
(1) Dolichyl phosphate <=> N-Acetyl-D-glucosaminyldiphosphodolichol. UDP-N-acetyl-alpha-D-glucosamine + Dolichyl phosphate <=> UMP + N-Acetyl-D-glucosaminyldiphosphodolichol (R05969, EC 2.7.8.15). Catalysed by UDP-N-acetylglucosamine--dolichyl-phosphate N-acetylglucosaminephosphotransferase: BAUCODRAFT_36912.
(2) N-Acetyl-D-glucosaminyldiphosphodolichol <=> N,N'-Chitobiosyldiphosphodolichol. UDP-N-acetyl-D-glucosamine + N-Acetyl-D-glucosaminyldiphosphodolichol <=> UDP + N,N'-Chitobiosyldiphosphodolichol (R05970, EC 2.4.1.141). Catalysed by beta-1,4-N-acetylglucosaminyltransferase: BAUCODRAFT_78492; beta-1,4-N-acetylglucosaminyltransferase: BAUCODRAFT_68974.
(3) N,N'-Chitobiosyldiphosphodolichol <=> (GlcNAc)2 (Man)1 (PP-Dol)1. GDP-D-mannose + N,N'-Chitobiosyldiphosphodolichol <=> GDP + G00003 (R05972, EC 2.4.1.142). Catalysed by beta-1,4-mannosyltransferase: BAUCODRAFT_34604.
(4) (GlcNAc)2 (Man)1 (PP-Dol)1 <=> (GlcNAc)2 (Man)2 (PP-Dol)1. GDP-D-mannose + G00003 <=> GDP + G00004 (R05973, EC 2.4.1.132). Catalysed by alpha-1,3/alpha-1,6-mannosyltransferase: BAUCODRAFT_311273.
(5) (GlcNAc)2 (Man)2 (PP-Dol)1 <=> (GlcNAc)2 (Man)3 (PP-Dol)1. GDP-D-mannose + G00004 <=> GDP + G00005 (R06238, EC 2.4.1.257). Catalysed by alpha-1,3/alpha-1,6-mannosyltransferase: BAUCODRAFT_311273.
(6) (GlcNAc)2 (Man)3 (PP-Dol)1 <=> (GlcNAc)2 (Man)4 (PP-Dol)1. G00005 + GDP-D-mannose <=> G10526 + GDP (R06127, EC 2.4.1.131). Catalysed by alpha-1,2-mannosyltransferase: BAUCODRAFT_122025.
(7) (GlcNAc)2 (Man)4 (PP-Dol)1 <=> (GlcNAc)2 (Man)5 (PP-Dol)1. G10526 + GDP-D-mannose <=> G00006 + GDP (R06128, EC 2.4.1.131). Catalysed by alpha-1,2-mannosyltransferase: BAUCODRAFT_122025.
(8) (GlcNAc)2 (Man)5 (PP-Dol)1 <=> (GlcNAc)2 (Man)6 (PP-Dol)1. Dolichyl phosphate D-mannose + G00006 <=> Dolichyl phosphate + G10595 (R06258, EC 2.4.1.258). Catalysed by alpha-1,3-mannosyltransferase: BAUCODRAFT_79259.
(9) (GlcNAc)2 (Man)6 (PP-Dol)1 <=> (GlcNAc)2 (Man)7 (PP-Dol)1. Dolichyl phosphate D-mannose + G10595 <=> Dolichyl phosphate + G10596 (R06259, EC 2.4.1.259). Catalysed by alpha-1,2-mannosyltransferase: BAUCODRAFT_71745.
(10) (GlcNAc)2 (Man)7 (PP-Dol)1 <=> (GlcNAc)2 (Man)8 (PP-Dol)1. Dolichyl phosphate D-mannose + G10596 <=> Dolichyl phosphate + G10597 (R06260, EC 2.4.1.260). Catalysed by alpha-1,6-mannosyltransferase: BAUCODRAFT_35286.
(11) (GlcNAc)2 (Man)8 (PP-Dol)1 <=> (GlcNAc)2 (Man)9 (PP-Dol)1. Dolichyl phosphate D-mannose + G10597 <=> Dolichyl phosphate + G00007 (R06261, EC 2.4.1.261). Catalysed by alpha-1,2-mannosyltransferase: BAUCODRAFT_71745.
(12) From the substrate of step 1: Dolichyl phosphate <=> Dolichyl beta-D-glucosyl phosphate. UDP-glucose + Dolichyl phosphate <=> UDP + Dolichyl beta-D-glucosyl phosphate (R01005, EC 2.4.1.117). Catalysed by dolichyl-phosphate beta-glucosyltransferase: BAUCODRAFT_388070.
(13) Dolichyl beta-D-glucosyl phosphate + (GlcNAc)2 (Man)9 (PP-Dol)1 <=> (Glc)1 (GlcNAc)2 (Man)9 (PP-Dol)1. Dolichyl D-glucosyl phosphate + G00007 <=> Dolichyl phosphate + G10598 (R06262, EC 2.4.1.267). Catalysed by alpha-1,3-glucosyltransferase: BAUCODRAFT_75505.
(14) (Glc)1 (GlcNAc)2 (Man)9 (PP-Dol)1 <=> (Glc)2 (GlcNAc)2 (Man)9 (PP-Dol)1. Dolichyl D-glucosyl phosphate + G10598 <=> Dolichyl phosphate + G10599 (R06263, EC 2.4.1.265). Catalysed by alpha-1,3-glucosyltransferase: BAUCODRAFT_31174.
(15) (Glc)2 (GlcNAc)2 (Man)9 (PP-Dol)1 <=> (Glc)3 (GlcNAc)2 (Man)9 (PP-Dol)1. Dolichyl D-glucosyl phosphate + G10599 <=> Dolichyl phosphate + G00008 (R06264, EC 2.4.1.256). Catalysed by alpha-1,2-glucosyltransferase: BAUCODRAFT_88813.

[Pentose phosphate pathway (Pentose phosphate cycle) (module M00004, complete in this genome)]
(1) beta-D-Glucose 6-phosphate <=> D-Glucono-1,5-lactone 6-phosphate. beta-D-Glucose 6-phosphate + NADP+ <=> D-Glucono-1,5-lactone 6-phosphate + NADPH + H+ (R02736, EC 1.1.1.363, 1.1.1.49). Catalysed by glucose-6-phosphate 1-dehydrogenase: BAUCODRAFT_450434. Alternatively: beta-D-Glucose 6-phosphate + NAD+ <=> D-Glucono-1,5-lactone 6-phosphate + NADH + H+ (R10907, EC 1.1.1.363). Catalysed by glucose-6-phosphate 1-dehydrogenase: BAUCODRAFT_450434.
(2) D-Glucono-1,5-lactone 6-phosphate <=> 6-Phospho-D-gluconate. D-Glucono-1,5-lactone 6-phosphate + H2O <=> 6-Phospho-D-gluconate (R02035, EC 3.1.1.31). Catalysed by 6-phosphogluconolactonase: BAUCODRAFT_35631.
(3) 6-Phospho-D-gluconate <=> D-Ribulose 5-phosphate. 6-Phospho-D-gluconate + NADP+ <=> D-Ribulose 5-phosphate + CO2 + NADPH + H+ (R01528, EC 1.1.1.44). Catalysed by 6-phosphogluconate dehydrogenase: BAUCODRAFT_34841, BAUCODRAFT_63981. Alternatively: 6-Phospho-D-gluconate + NAD+ <=> D-Ribulose 5-phosphate + CO2 + NADH + H+ (R10221, EC 1.1.1.343). Catalysed by 6-phosphogluconate dehydrogenase: BAUCODRAFT_34841, BAUCODRAFT_63981.
(4) D-Ribulose 5-phosphate <=> D-Xylulose 5-phosphate (R01529, EC 5.1.3.1). Catalysed by ribulose-phosphate 3-epimerase: BAUCODRAFT_36960.
(5) From the product of step 3: D-Ribulose 5-phosphate <=> D-Ribose 5-phosphate. D-Ribose 5-phosphate <=> D-Ribulose 5-phosphate (R01056, EC 5.3.1.6). Catalysed by ribose 5-phosphate isomerase A: BAUCODRAFT_116659; ribose 5-phosphate isomerase B: BAUCODRAFT_76570.
(6) D-Ribose 5-phosphate + D-Xylulose 5-phosphate <=> Sedoheptulose 7-phosphate + D-Glyceraldehyde 3-phosphate. Sedoheptulose 7-phosphate + D-Glyceraldehyde 3-phosphate <=> D-Ribose 5-phosphate + D-Xylulose 5-phosphate (R01641, EC 2.2.1.1). Catalysed by transketolase: BAUCODRAFT_31694.
(7) Sedoheptulose 7-phosphate + D-Glyceraldehyde 3-phosphate <=> D-Erythrose 4-phosphate + D-Fructose 6-phosphate (R08575, EC 2.2.1.2). Catalysed by transaldolase: BAUCODRAFT_36182.
(8) D-Erythrose 4-phosphate + D-Xylulose 5-phosphate <=> D-Fructose 6-phosphate + D-Glyceraldehyde 3-phosphate. D-Fructose 6-phosphate + D-Glyceraldehyde 3-phosphate <=> D-Erythrose 4-phosphate + D-Xylulose 5-phosphate (R01067, EC 2.2.1.1). Catalysed by transketolase: BAUCODRAFT_31694.
(9) D-Fructose 6-phosphate <=> alpha-D-Glucose 6-phosphate. alpha-D-Glucose 6-phosphate <=> D-Fructose 6-phosphate (R13199, EC 5.3.1.9). Catalysed by glucose-6-phosphate isomerase: BAUCODRAFT_243737.
(10) alpha-D-Glucose 6-phosphate <=> beta-D-Glucose 6-phosphate (R02739, EC 5.1.3.15, 5.3.1.9). Catalysed by glucose-6-phosphate 1-epimerase: BAUCODRAFT_338824; glucose-6-phosphate isomerase: BAUCODRAFT_243737.

[Valine/isoleucine biosynthesis, pyruvate => valine / 2-oxobutanoate => isoleucine (module M00019, complete in this genome)]
(1) Pyruvate <=> (S)-2-Acetolactate. (S)-2-Acetolactate + CO2 <=> 2 Pyruvate (R00226, EC 2.2.1.6). Catalysed by acetolactate synthase I/II/III large subunit: BAUCODRAFT_76975; acetolactate synthase I/III small subunit: BAUCODRAFT_68862.
(2) (S)-2-Acetolactate <=> 3-Hydroxy-3-methyl-2-oxobutanoic acid (R05071, EC 1.1.1.86). Catalysed by ketol-acid reductoisomerase: BAUCODRAFT_97546.
(3) 3-Hydroxy-3-methyl-2-oxobutanoic acid => (R)-2,3-Dihydroxy-3-methylbutanoate. (R)-2,3-Dihydroxy-3-methylbutanoate + NADP+ <=> 3-Hydroxy-3-methyl-2-oxobutanoic acid + NADPH + H+ (R04440, EC 1.1.1.86). Catalysed by ketol-acid reductoisomerase: BAUCODRAFT_97546.
Alternative to steps 2-3: (S)-2-Acetolactate => (R)-2,3-Dihydroxy-3-methylbutanoate. (R)-2,3-Dihydroxy-3-methylbutanoate + NADP+ <=> (S)-2-Acetolactate + NADPH + H+ (R04439, EC 1.1.1.86). Catalysed by ketol-acid reductoisomerase: BAUCODRAFT_97546.
(4) (R)-2,3-Dihydroxy-3-methylbutanoate <=> 3-Methyl-2-oxobutanoic acid. (R)-2,3-Dihydroxy-3-methylbutanoate <=> 3-Methyl-2-oxobutanoic acid + H2O (R04441, EC 4.2.1.9). Catalysed by dihydroxy-acid dehydratase: BAUCODRAFT_129421, BAUCODRAFT_340119.
(5) 3-Methyl-2-oxobutanoic acid <=> L-Valine. L-Valine + 2-Oxoglutarate <=> 3-Methyl-2-oxobutanoic acid + L-Glutamate (R01214, EC 2.6.1.42). Catalysed by branched-chain amino acid aminotransferase: BAUCODRAFT_33388, BAUCODRAFT_39252, BAUCODRAFT_60927.
(6) New starting compound: 2-Oxobutanoate <=> (S)-2-Aceto-2-hydroxybutanoate. Pyruvate + 2-Oxobutanoate <=> (S)-2-Aceto-2-hydroxybutanoate + CO2 (R08648, EC 2.2.1.6). Catalysed by acetolactate synthase I/II/III large subunit: BAUCODRAFT_76975; acetolactate synthase I/III small subunit: BAUCODRAFT_68862.
(7) (S)-2-Aceto-2-hydroxybutanoate <=> (R)-3-Hydroxy-3-methyl-2-oxopentanoate (R05069, EC 1.1.1.86). Catalysed by ketol-acid reductoisomerase: BAUCODRAFT_97546.
(8) (R)-3-Hydroxy-3-methyl-2-oxopentanoate => (R)-2,3-Dihydroxy-3-methylpentanoate. (R)-2,3-Dihydroxy-3-methylpentanoate + NADP+ <=> (R)-3-Hydroxy-3-methyl-2-oxopentanoate + NADPH + H+ (R05068, EC 1.1.1.86). Catalysed by ketol-acid reductoisomerase: BAUCODRAFT_97546.
(9) (R)-2,3-Dihydroxy-3-methylpentanoate <=> (S)-3-Methyl-2-oxopentanoic acid. (R)-2,3-Dihydroxy-3-methylpentanoate <=> (S)-3-Methyl-2-oxopentanoic acid + H2O (R05070, EC 4.2.1.9). Catalysed by dihydroxy-acid dehydratase: BAUCODRAFT_129421, BAUCODRAFT_340119.
(10) (S)-3-Methyl-2-oxopentanoic acid <=> L-Isoleucine. L-Isoleucine + 2-Oxoglutarate <=> (S)-3-Methyl-2-oxopentanoic acid + L-Glutamate (R02199, EC 2.6.1.42). Catalysed by branched-chain amino acid aminotransferase: BAUCODRAFT_33388, BAUCODRAFT_39252, BAUCODRAFT_60927.

[Histidine biosynthesis, PRPP => histidine (module M00026, complete in this genome)]
(1) 5-Phospho-alpha-D-ribose 1-diphosphate <=> 1-(5-Phospho-D-ribosyl)-ATP. 1-(5-Phospho-D-ribosyl)-ATP + Diphosphate <=> ATP + 5-Phospho-alpha-D-ribose 1-diphosphate (R01071, EC 2.4.2.17). Catalysed by ATP phosphoribosyltransferase: BAUCODRAFT_39222.
(2) 1-(5-Phospho-D-ribosyl)-ATP <=> Phosphoribosyl-AMP. 1-(5-Phospho-D-ribosyl)-ATP + H2O <=> Phosphoribosyl-AMP + Diphosphate (R04035, EC 3.6.1.31). Catalysed by phosphoribosyl-ATP pyrophosphohydrolase / phosphoribosyl-AMP cyclohydrolase / histidinol dehydrogenase: BAUCODRAFT_154476.
(3) Phosphoribosyl-AMP <=> 5-(5-Phospho-D-ribosylaminoformimino)-1-(5-phosphoribosyl)-imidazole-4-carboxamide. Phosphoribosyl-AMP + H2O <=> 5-(5-Phospho-D-ribosylaminoformimino)-1-(5-phosphoribosyl)-imidazole-4-carboxamide (R04037, EC 3.5.4.19). Catalysed by phosphoribosyl-ATP pyrophosphohydrolase / phosphoribosyl-AMP cyclohydrolase / histidinol dehydrogenase: BAUCODRAFT_154476.
(4) 5-(5-Phospho-D-ribosylaminoformimino)-1-(5-phosphoribosyl)-imidazole-4-carboxamide <=> N-(5'-Phospho-D-1'-ribulosylformimino)-5-amino-1-(5''-phospho-D-ribosyl)-4-imidazolecarboxamide (R04640, EC 5.3.1.16). Catalysed by phosphoribosylformimino-5-aminoimidazole carboxamide ribotide isomerase: BAUCODRAFT_87558.
(5) N-(5'-Phospho-D-1'-ribulosylformimino)-5-amino-1-(5''-phospho-D-ribosyl)-4-imidazolecarboxamide <=> D-erythro-1-(Imidazol-4-yl)glycerol 3-phosphate. N-(5'-Phospho-D-1'-ribulosylformimino)-5-amino-1-(5''-phospho-D-ribosyl)-4-imidazolecarboxamide + L-Glutamine <=> D-erythro-1-(Imidazol-4-yl)glycerol 3-phosphate + 1-(5'-Phosphoribosyl)-5-amino-4-imidazolecarboxamide + L-Glutamate (R04558, EC 4.3.2.10). Catalysed by imidazole glycerol-phosphate synthase: BAUCODRAFT_123100.
(6) D-erythro-1-(Imidazol-4-yl)glycerol 3-phosphate <=> 3-(Imidazol-4-yl)-2-oxopropyl phosphate. D-erythro-1-(Imidazol-4-yl)glycerol 3-phosphate <=> 3-(Imidazol-4-yl)-2-oxopropyl phosphate + H2O (R03457, EC 4.2.1.19). Catalysed by imidazoleglycerol-phosphate dehydratase: BAUCODRAFT_450987.
(7) 3-(Imidazol-4-yl)-2-oxopropyl phosphate <=> L-Histidinol phosphate. L-Histidinol phosphate + 2-Oxoglutarate <=> 3-(Imidazol-4-yl)-2-oxopropyl phosphate + L-Glutamate (R03243, EC 2.6.1.9). Catalysed by histidinol-phosphate aminotransferase: BAUCODRAFT_28993.
(8) L-Histidinol phosphate <=> L-Histidinol. L-Histidinol phosphate + H2O <=> L-Histidinol + Orthophosphate (R03013, EC 3.1.3.15). Catalysed by histidinol-phosphatase (PHP family): BAUCODRAFT_127110.
(9) L-Histidinol <=> L-Histidinal. L-Histidinol + NAD+ <=> L-Histidinal + NADH + H+ (R03012, EC 1.1.1.23). Catalysed by phosphoribosyl-ATP pyrophosphohydrolase / phosphoribosyl-AMP cyclohydrolase / histidinol dehydrogenase: BAUCODRAFT_154476.
(10) L-Histidinal <=> L-Histidine. L-Histidinal + H2O + NAD+ <=> L-Histidine + NADH + H+ (R01163, EC 1.1.1.23). Catalysed by phosphoribosyl-ATP pyrophosphohydrolase / phosphoribosyl-AMP cyclohydrolase / histidinol dehydrogenase: BAUCODRAFT_154476.

[Glycolysis (Embden-Meyerhof pathway), glucose => pyruvate (module M00001, complete in this genome)]
(1) alpha-D-Glucose <=> alpha-D-Glucose 6-phosphate. ATP + alpha-D-Glucose <=> ADP + alpha-D-Glucose 6-phosphate (R01786, EC 2.7.1.1). Catalysed by hexokinase: BAUCODRAFT_111176, BAUCODRAFT_148846, BAUCODRAFT_37578, BAUCODRAFT_542085.
(2) alpha-D-Glucose 6-phosphate <=> D-Fructose 6-phosphate. Reaction R13199 (BAUCODRAFT_243737), as in step 9 of module M00004.
(3) D-Fructose 6-phosphate <=> D-Fructose 1,6-bisphosphate. ATP + D-Fructose 6-phosphate <=> ADP + D-Fructose 1,6-bisphosphate (R00756, EC 2.7.1.11). Catalysed by 6-phosphofructokinase 1: BAUCODRAFT_257650.
(4) D-Fructose 1,6-bisphosphate <=> Glycerone phosphate + D-Glyceraldehyde 3-phosphate (R01068, EC 4.1.2.13). Catalysed by fructose-bisphosphate aldolase, class II: BAUCODRAFT_135756, BAUCODRAFT_32415, BAUCODRAFT_66832.
(5) Glycerone phosphate <=> D-Glyceraldehyde 3-phosphate. D-Glyceraldehyde 3-phosphate <=> Glycerone phosphate (R01015, EC 5.3.1.1). Catalysed by triosephosphate isomerase (TIM): BAUCODRAFT_410219, BAUCODRAFT_76279.
(6) D-Glyceraldehyde 3-phosphate <=> 3-Phospho-D-glyceroyl phosphate. D-Glyceraldehyde 3-phosphate + Orthophosphate + NAD+ <=> 3-Phospho-D-glyceroyl phosphate + NADH + H+ (R01061, EC 1.2.1.12). Catalysed by glyceraldehyde 3-phosphate dehydrogenase (phosphorylating): BAUCODRAFT_148273.
(7) 3-Phospho-D-glyceroyl phosphate <=> 3-Phospho-D-glycerate. ATP + 3-Phospho-D-glycerate <=> ADP + 3-Phospho-D-glyceroyl phosphate (R01512, EC 2.7.2.3). Catalysed by phosphoglycerate kinase: BAUCODRAFT_100615.
(8) 3-Phospho-D-glycerate <=> 2-Phospho-D-glycerate. 2-Phospho-D-glycerate <=> 3-Phospho-D-glycerate (R01518, EC 5.4.2.12). Catalysed by 2,3-bisphosphoglycerate-independent phosphoglycerate mutase: BAUCODRAFT_372880.
(9) 2-Phospho-D-glycerate <=> Phosphoenolpyruvate. 2-Phospho-D-glycerate <=> Phosphoenolpyruvate + H2O (R00658, EC 4.2.1.11). Catalysed by enolase 1/2/3: BAUCODRAFT_39546.
(10) Phosphoenolpyruvate <=> Pyruvate. ATP + Pyruvate <=> ADP + Phosphoenolpyruvate (R00200, EC 2.7.1.40). Catalysed by pyruvate kinase: BAUCODRAFT_35687.

[Lysine biosynthesis, AAA pathway, 2-oxoglutarate => 2-aminoadipate => lysine (module M00030, complete in this genome)]
(1) 2-Oxoglutarate + Acetyl-CoA <=> (R)-2-Hydroxybutane-1,2,4-tricarboxylate. Acetyl-CoA + H2O + 2-Oxoglutarate <=> (R)-2-Hydroxybutane-1,2,4-tricarboxylate + CoA (R00271, EC 2.3.3.14). Catalysed by homocitrate synthase: BAUCODRAFT_39689.
(2) (R)-2-Hydroxybutane-1,2,4-tricarboxylate <=> (Z)-But-1-ene-1,2,4-tricarboxylate. Reaction R03444.
(3) (Z)-But-1-ene-1,2,4-tricarboxylate <=> Homoisocitrate. Homoisocitrate <=> (Z)-But-1-ene-1,2,4-tricarboxylate + H2O (R04371, EC 4.2.1.36). Catalysed by homoaconitate hydratase: BAUCODRAFT_34146.
(4) Homoisocitrate <=> 2-Oxoadipate. Homoisocitrate + NAD+ <=> 2-Oxoadipate + CO2 + NADH + H+ (R01934, EC 1.1.1.87). Catalysed by homoisocitrate dehydrogenase: BAUCODRAFT_73623.
(5) 2-Oxoadipate <=> L-2-Aminoadipate. L-2-Aminoadipate + 2-Oxoglutarate <=> 2-Oxoadipate + L-Glutamate (R01939, EC 2.6.1.39). Catalysed by aromatic amino acid aminotransferase I / 2-aminoadipate transaminase: BAUCODRAFT_578314.
(6) L-2-Aminoadipate <=> L-2-Aminoadipate adenylate. L-2-Aminoadipate + ATP <=> L-2-Aminoadipate adenylate + Diphosphate (R03098, EC 1.2.1.95). Catalysed by L-2-aminoadipate reductase: BAUCODRAFT_263156.
(7) L-2-Aminoadipate adenylate <=> alpha-Aminoadipoyl-S-acyl enzyme. L-2-Aminoadipate adenylate + Holo-Lys2 <=> alpha-Aminoadipoyl-S-acyl enzyme + AMP (R04863, EC 1.2.1.95). Catalysed by L-2-aminoadipate reductase: BAUCODRAFT_263156.
(8) alpha-Aminoadipoyl-S-acyl enzyme <=> L-2-Aminoadipate 6-semialdehyde. alpha-Aminoadipoyl-S-acyl enzyme + NADPH + H+ <=> L-2-Aminoadipate 6-semialdehyde + Holo-Lys2 + NADP+ (R04390, EC 1.2.1.95). Catalysed by L-2-aminoadipate reductase: BAUCODRAFT_263156.
(9) L-2-Aminoadipate 6-semialdehyde <=> N6-(L-1,3-Dicarboxypropyl)-L-lysine. N6-(L-1,3-Dicarboxypropyl)-L-lysine + NADP+ + H2O <=> L-Glutamate + L-2-Aminoadipate 6-semialdehyde + NADPH + H+ (R02315, EC 1.5.1.10). Catalysed by saccharopine dehydrogenase (NADP+, L-glutamate forming): BAUCODRAFT_33041.
(10) N6-(L-1,3-Dicarboxypropyl)-L-lysine <=> L-Lysine. N6-(L-1,3-Dicarboxypropyl)-L-lysine + NAD+ + H2O <=> L-Lysine + 2-Oxoglutarate + NADH + H+ (R00715, EC 1.5.1.7). Catalysed by saccharopine dehydrogenase (NAD+, L-lysine forming): BAUCODRAFT_152629.

[Leucine degradation, leucine => acetoacetate + acetyl-CoA (module M00036, complete in this genome)]
(1) L-Leucine <=> 4-Methyl-2-oxopentanoate. L-Leucine + 2-Oxoglutarate <=> 4-Methyl-2-oxopentanoate + L-Glutamate (R01090, EC 2.6.1.42). Catalysed by branched-chain amino acid aminotransferase: BAUCODRAFT_33388, BAUCODRAFT_39252, BAUCODRAFT_60927.
(2) 4-Methyl-2-oxopentanoate + Enzyme N6-(lipoyl)lysine => [Dihydrolipoyllysine-residue (2-methylpropanoyl)transferase] S-(3-methylbutanoyl)dihydrolipoyllysine. 4-Methyl-2-oxopentanoate + Thiamin diphosphate <=> 3-Methyl-1-hydroxybutyl-ThPP + CO2 (R07601, EC 1.2.4.4). Catalysed by 2-oxoisovalerate dehydrogenase E1 component subunit alpha: BAUCODRAFT_343182; 2-oxoisovalerate dehydrogenase E1 component subunit beta: BAUCODRAFT_345439. Then: 3-Methyl-1-hydroxybutyl-ThPP + Enzyme N6-(lipoyl)lysine <=> [Dihydrolipoyllysine-residue (2-methylpropanoyl)transferase] S-(3-methylbutanoyl)dihydrolipoyllysine + Thiamin diphosphate (R07602, EC 1.2.4.4). Catalysed by 2-oxoisovalerate dehydrogenase E1 component subunit alpha: BAUCODRAFT_343182; 2-oxoisovalerate dehydrogenase E1 component subunit beta: BAUCODRAFT_345439.
(3) [Dihydrolipoyllysine-residue (2-methylpropanoyl)transferase] S-(3-methylbutanoyl)dihydrolipoyllysine <=> 3-Methylbutanoyl-CoA + Enzyme N6-(dihydrolipoyl)lysine. 3-Methylbutanoyl-CoA + Enzyme N6-(dihydrolipoyl)lysine <=> CoA + [Dihydrolipoyllysine-residue (2-methylpropanoyl)transferase] S-(3-methylbutanoyl)dihydrolipoyllysine (R04097, EC 2.3.1.168). Catalysed by 2-oxoisovalerate dehydrogenase E2 component (dihydrolipoyl transacylase): BAUCODRAFT_194318.
(4) Enzyme N6-(dihydrolipoyl)lysine <=> Enzyme N6-(lipoyl)lysine. Enzyme N6-(dihydrolipoyl)lysine + NAD+ <=> Enzyme N6-(lipoyl)lysine + NADH + H+ (R07618, EC 1.8.1.4). Catalysed by dihydrolipoyl dehydrogenase: BAUCODRAFT_576792.
(5) From the product of step 3: 3-Methylbutanoyl-CoA <=> 3-Methylcrotonyl-CoA. 3-Methylbutanoyl-CoA + FAD <=> 3-Methylcrotonyl-CoA + FADH2 (R04095, EC 1.3.8.4, 1.3.8.7). Catalysed by acyl-CoA dehydrogenase: BAUCODRAFT_118241, BAUCODRAFT_32934; isovaleryl-CoA dehydrogenase: BAUCODRAFT_217911.
(6) 3-Methylcrotonyl-CoA <=> 3-Methylglutaconyl-CoA. ATP + 3-Methylcrotonyl-CoA + HCO3- <=> ADP + Orthophosphate + 3-Methylglutaconyl-CoA (R04138, EC 6.4.1.4). Catalysed by 3-methylcrotonyl-CoA carboxylase alpha subunit: BAUCODRAFT_36779; 3-methylcrotonyl-CoA carboxylase beta subunit: BAUCODRAFT_217710.
(7) 3-Methylglutaconyl-CoA <=> (S)-3-Hydroxy-3-methylglutaryl-CoA. (S)-3-Hydroxy-3-methylglutaryl-CoA <=> 3-Methylglutaconyl-CoA + H2O (R02085, EC 4.2.1.18). Catalysed by methylglutaconyl-CoA hydratase: BAUCODRAFT_30626.
(8) (S)-3-Hydroxy-3-methylglutaryl-CoA <=> Acetoacetate. (S)-3-Hydroxy-3-methylglutaryl-CoA <=> Acetyl-CoA + Acetoacetate (R01360, EC 4.1.3.4). Catalysed by hydroxymethylglutaryl-CoA lyase: BAUCODRAFT_34908.

[Methionine biosynthesis, aspartate => homoserine => methionine (module M00017, complete in this genome)]
(1) L-Aspartate <=> 4-Phospho-L-aspartate. ATP + L-Aspartate <=> ADP + 4-Phospho-L-aspartate (R00480, EC 2.7.2.4). Catalysed by aspartate kinase: BAUCODRAFT_147727.
(2) 4-Phospho-L-aspartate <=> L-Aspartate 4-semialdehyde. L-Aspartate 4-semialdehyde + Orthophosphate + NADP+ <=> 4-Phospho-L-aspartate + NADPH + H+ (R02291, EC 1.2.1.11). Catalysed by aspartate-semialdehyde dehydrogenase: BAUCODRAFT_86008.
(3) L-Aspartate 4-semialdehyde <=> L-Homoserine. L-Homoserine + NAD+ <=> L-Aspartate 4-semialdehyde + NADH + H+ (R01773, EC 1.1.1.3). Catalysed by homoserine dehydrogenase: BAUCODRAFT_264962. Alternatively: L-Homoserine + NADP+ <=> L-Aspartate 4-semialdehyde + NADPH + H+ (R01775, EC 1.1.1.3). Catalysed by homoserine dehydrogenase: BAUCODRAFT_264962.
(4) L-Homoserine <=> O-Succinyl-L-homoserine. Succinyl-CoA + L-Homoserine <=> CoA + O-Succinyl-L-homoserine (R01777, EC 2.3.1.46). Catalysed by homoserine O-acetyltransferase/O-succinyltransferase: BAUCODRAFT_31562.
(5) O-Succinyl-L-homoserine <=> L-Cystathionine. O-Succinyl-L-homoserine + L-Cysteine <=> L-Cystathionine + Succinate (R03260, EC 2.5.1.48). Catalysed by cystathionine gamma-synthase: BAUCODRAFT_21946, BAUCODRAFT_62936.
(6) From the product of step 3: L-Homoserine <=> O-Phospho-L-homoserine. ATP + L-Homoserine <=> ADP + O-Phospho-L-homoserine (R01771, EC 2.7.1.39). Catalysed by homoserine kinase: BAUCODRAFT_121677.
(7) O-Phospho-L-homoserine <=> L-Cystathionine. Reaction R13363.
(8) L-Cystathionine <=> L-Homocysteine. L-Cystathionine + H2O <=> L-Homocysteine + Ammonia + Pyruvate (R01286, EC 4.4.1.13). Catalysed by cysteine-S-conjugate beta-lyase: BAUCODRAFT_244679.
(9) L-Homocysteine <=> L-Methionine. 5-Methyltetrahydropteroyltri-L-glutamate + L-Homocysteine <=> Tetrahydropteroyltri-L-glutamate + L-Methionine (R04405, EC 2.1.1.14). Catalysed by 5-methyltetrahydropteroyltriglutamate--homocysteine methyltransferase: BAUCODRAFT_32864.
